# De Novo Triacylglycerol Biosynthesis TG(20:4(5Z,8Z,11Z,14Z)/18:3(6Z,9Z,12Z)/20:4(5Z,8Z,11Z,14Z)) (PW158826)

Organism: Bos taurus
Category: Metabolic
Propagated by homology from PW025743

## Summary
A triglyceride (TG, triacylglycerol, TAG, or triacylglyceride) is an ester derived from glycerol and three fatty acids. Triglycerides are the main constituents of body fat in humans and other animals, as well as vegetable fat. They are also present in the blood to enable the bidirectional transference of adipose fat and blood glucose from the liver, and are a major component of human skin oils. (Wikipedia) De novo biosynthesis of triglycerides is also known as the phosphatidic acid pathway, and it is mainly associated with the liver and adipose tissue. All membrane-localized enzymes are coloured dark green in the image. First, dihydroxyacetone phosphate (or glycerone phosphate) from glycolysis is used by the cytosolic enzyme glycerol-3-phosphate dehydrogenase [NAD(+)] to synthesize sn-glycerol 3-phosphate. Second, the mitochondrial outer membrane enzyme glycerol-3-phosphate acyltransferase esterifies an acyl-group to the sn-1 position of sn-glycerol 3-phosphate to form 1-acyl-sn-glycerol 3-phosphate (lysophosphatidic acid or LPA). The next three steps are localized to the endoplasmic reticulum membrane. The enzyme 1-acyl-sn-glycerol-3-phosphate acyltransferase converts LPA into phosphatidic acid (1,2-diacyl-sn-glycerol 3-phosphate) by esterifying an acyl-group to the sn-2 position of the glycerol backbone. Next, magnesium-dependent phosphatidate phosphatase catalyzes the conversion of phosphatidic acid into diacylglycerol. Last, the enzyme diacylglycerol O-acyltransferase synthesizes triacylglycerol from diacylglycerol and a fatty acyl-CoA.

## Reactions among these elements
1. Dihydroxyacetone phosphate + NADH => Glycerol 3-phosphate + NAD; catalysed by Glycerol-3-phosphate dehydrogenase [NAD(+)], cytoplasmic (GPD1)
2. Arachidonyl-CoA + Glycerol 3-phosphate => Coenzyme A + LysoPA(20:4(5Z,8Z,11Z,14Z)/0:0); catalysed by Glycerol-3-phosphate acyltransferase (GNPAT)
3. LysoPA(20:4(5Z,8Z,11Z,14Z)/0:0) + γ-Linolenoyl-CoA => Coenzyme A + PA(20:4(5Z,8Z,11Z,14Z)/18:3(6Z,9Z,12Z)); catalysed by 1-Acyl-sn-glycerol-3-phosphate acyltransferase
4. PA(20:4(5Z,8Z,11Z,14Z)/18:3(6Z,9Z,12Z)) + Water => DG(20:4(5Z,8Z,11Z,14Z)/18:3(6Z,9Z,12Z)/0:0) + Phosphate; catalysed by Phosphatidate phosphatase
5. DG(20:4(5Z,8Z,11Z,14Z)/18:3(6Z,9Z,12Z)/0:0) + Arachidonyl-CoA => TG(20:4(5Z,8Z,11Z,14Z)/18:3(6Z,9Z,12Z)/20:4(5Z,8Z,11Z,14Z)) + Coenzyme A; catalysed by Diacylglycerol O-acyltransferase

## Proteins
Glycerol-3-phosphate dehydrogenase [NAD(+)], cytoplasmic (GPD1, Q5EA88)

## Metabolites
Arachidonyl-CoA; Coenzyme A; DG(20:4(5Z,8Z,11Z,14Z)/18:3(6Z,9Z,12Z)/0:0); Dihydroxyacetone phosphate; Glycerol 3-phosphate; Hydrogen Ion; LysoPA(20:4(5Z,8Z,11Z,14Z)/0:0); NAD; NADH; PA(20:4(5Z,8Z,11Z,14Z)/18:3(6Z,9Z,12Z)); Phosphate; TG(20:4(5Z,8Z,11Z,14Z)/18:3(6Z,9Z,12Z)/20:4(5Z,8Z,11Z,14Z)); Water; γ-Linolenoyl-CoA